One subsystem of blankName (saracardoso/Metabolic_Models), a genome-scale metabolic model of Homo sapiens: 28 reactions and 10 genes.

1. MAR02117, EC 1.14.13.-
   H+ + NADPH + O2 + vitamin D3 -> calcidiol + H2O + NADP+  (mitochondria)
   Genes: CYP2E1 or CYP27A1
   Evidence: PMID 7937829 Closed in the default model.

2. MAR02138, EC 1.14.13.126
   calcidiol + H+ + NADPH + O2 -> (24R)-24,25-dihydroxycalciol + H2O + NADP+  (mitochondria)
   Genes: CYP24A1
   Evidence: PMID 12466393, 12485911

3. MAR02140, EC 1.14.13.126
   (24R)-24,25-dihydroxycalciol + H+ + NADH + O2 -> calcitetrol + H2O + NAD+  (mitochondria)
   Genes: CYP24A1 Closed in the default model.

4. MAR02143, EC 1.14.13.-
   calcitetrol + H+ + NADPH + O2 -> 24-oxo-1alpha,25-dihydroxyvitamin D3 + 2 H2O + NADP+  (mitochondria)
   Genes: COQ6 or CYP2E1 or CYP4V2

5. MAR02145, EC 1.14.13.-
   24-oxo-1alpha,25-dihydroxyvitamin D3 + H+ + NADPH + O2 -> 24-oxo-1alpha,23,25-trihydroxyvitamin D3 + H2O + NADP+  (mitochondria)
   Genes: COQ6 or CYP2E1 or CYP4V2
   Evidence: PMID 11012668

6. MAR08006
   (24R)-24,25-dihydroxycalciol + H+ + NADPH + O2 -> calcitetrol + H2O + NADP+  (mitochondria) Closed in the default model.

7. RE1309M, EC 3.4.24.16
   (24R)-24,25-dihydroxycalciol + H+ + NADH + O2 -> 23S,25,26-trihydroxyvitamin D3 + H2O + NAD+  (mitochondria)
   Genes: CYP24A1
   Evidence: PMID 11012668

8. MAR02134, EC 1.14.13.-
   23S,25,26-trihydroxyvitamin D3 + O2 -> 25-hydroxyvitamin D3-26,23-lactol + H2O2  (mitochondria)
   Genes: COQ6 or CYP2E1 or CYP4V2
   Evidence: PMID 11012668

9. MAR02136, EC 1.14.13.-
   25-hydroxyvitamin D3-26,23-lactol + O2 -> 25-hydroxyvitamin D3-26,23-lactone + H2O2  (mitochondria)
   Genes: COQ6 or CYP2E1 or CYP4V2
   Evidence: PMID 11012668

10. MAR08008
   calcidiol + H+ + NADPH + O2 -> calcitriol + H2O + NADP+  (mitochondria)
   Genes: LRP2 and CUBN and CYP27B1 and GC

11. MAR02130, EC 1.14.13.-
   23s,25-dihydroxyvitamin D3 + H2O + NADP+ -> calcidiol + H+ + NADPH + O2  (mitochondria)
   Genes: COQ6 or CYP2E1 or CYP4V2
   Evidence: PMID 11012668 Closed in the default model.

12. MAR02132, EC 1.14.13.-
   23s,25-dihydroxyvitamin D3 + H+ + NADH + O2 -> 23S,25,26-trihydroxyvitamin D3 + H2O + NAD+  (mitochondria)
   Genes: COQ6 or CYP2E1 or CYP4V2
   Evidence: PMID 11012668 Closed in the default model.

13. MAR07996, EC 1.14.13.15
   H+ + NADPH + O2 + vitamin D2 -> 25-hydroxyvitamin D2 + H2O + NADP+  (mitochondria)
   Genes: CYP27A1

14. MAR07999, EC 1.14.13.126
   25-hydroxyvitamin D2 + H+ + NADPH + O2 -> 24R,25-dihyoxyvitamin D2 + H2O + NADP+  (mitochondria)
   Genes: CYP24A1 Closed in the default model.

15. MAR08004
   25-hydroxyvitamin D2 + H+ + NADPH + O2 -> 1-alpha,25-dihydroxyvitamin D2 + H2O + NADP+  (mitochondria)
   Genes: LRP2 and CUBN and CYP27B1 and GC

16. MAR08011
   previtamin D3 -> provitamin D3  (cytosol) Closed in the default model.

17. MAR02114
   provitamin D3 -> vitamin D3  (cytosol)

18. MAR02115, EC 1.14.13.159
   H+ + NADPH + O2 + vitamin D3 -> calcidiol + H2O + NADP+  (cytosol)
   Genes: CYP2R1
   Evidence: PMID 15465040, 7937829

19. MAR02118, EC 1.14.13.13
   calcidiol + H+ + NADPH + O2 -> calcitriol + H2O + NADP+  (cytosol)
   Genes: LRP2 and CUBN and CYP27B1 and GC
   Evidence: PMID 11856765, 12855575

20. MAR02129, EC 1.14.13.-
   calcidiol + H+ + NADPH + O2 -> 23s,25-dihydroxyvitamin D3 + H2O + NADP+  (cytosol)
   Genes: COQ6 or CYP2E1 or CYP4V2
   Evidence: PMID 11012668

21. MAR02131, EC 1.14.13.-
   23s,25-dihydroxyvitamin D3 + H+ + NADH + O2 -> 23S,25,26-trihydroxyvitamin D3 + H2O + NAD+  (cytosol)
   Genes: COQ6 or CYP2E1 or CYP4V2
   Evidence: PMID 11012668

22. MAR02133, EC 1.14.13.-
   23S,25,26-trihydroxyvitamin D3 + O2 -> 25-hydroxyvitamin D3-26,23-lactol + H2O2  (cytosol)
   Genes: COQ6 or CYP2E1 or CYP4V2
   Evidence: PMID 11012668

23. MAR02135, EC 1.14.13.-
   25-hydroxyvitamin D3-26,23-lactol + O2 -> 25-hydroxyvitamin D3-26,23-lactone + H2O2  (cytosol)
   Genes: COQ6 or CYP2E1 or CYP4V2
   Evidence: PMID 11012668

24. MAR02137, EC 1.14.13.126
   calcidiol + H+ + NADPH + O2 -> (24R)-24,25-dihydroxycalciol + H2O + NADP+  (cytosol)
   Genes: CYP24A1
   Evidence: PMID 12466393, 12485911

25. MAR02139, EC 1.14.13.126
   (24R)-24,25-dihydroxycalciol + H+ + NADH + O2 -> calcitetrol + H2O + NAD+  (cytosol)
   Genes: CYP24A1

26. MAR02142, EC 1.14.13.-
   calcitetrol + H+ + NADPH + O2 -> 24-oxo-1alpha,25-dihydroxyvitamin D3 + 2 H2O + NADP+  (cytosol)
   Genes: COQ6 or CYP2E1 or CYP4V2

27. MAR02144, EC 1.14.13.-
   24-oxo-1alpha,25-dihydroxyvitamin D3 + H+ + NADPH + O2 -> 24-oxo-1alpha,23,25-trihydroxyvitamin D3 + H2O + NADP+  (cytosol)
   Genes: COQ6 or CYP2E1 or CYP4V2
   Evidence: PMID 11012668

28. MAR08014
   previtamin D3 -> vitamin D3  (cytosol) Closed in the default model.

Genes: CYP2R1, CYP2E1, CYP27A1, LRP2, CUBN, CYP27B1, GC, COQ6, CYP4V2, CYP24A1

Subsystem: Vitamin D metabolism